blankName (kaist-sbml/BtaSBML2964): Cysteine and methionine metabolism
Organism: Homo sapiens
45 reactions and 49 genes.

1. S-Adenosyl-L-homocysteine hydrolase, EC 3.3.1.1
   H2O + SAH => adenosine + homocysteine  (cytosol)
   Genes: AHCYL1 and (AHCY or AHCYL2)
   Evidence: PMID 8093102
   KEGG R00192; MetaNetX MNXR95492

2. L-serine hydro-lyase (adding homocysteine, EC 4.2.1.22
   homocysteine + serine => H2O + L-cystathionine  (cytosol)
   Genes: CBS
   Evidence: PMID 681363
   Rhea 10113, 10112; KEGG R01290; MetaNetX MNXR97019

3. L-cystathionine cysteine-lyase (deaminating, EC 4.4.1.1
   H2O + L-cystathionine => 2-oxobutyrate + cysteine + H+ + NH3  (cytosol)
   Genes: CTH
   Evidence: PMID 10212249, 629532
   Rhea 14006, 14005; KEGG R01001; MetaNetX MNXR97012

4. L-Cysteine:2-oxoglutarate aminotransferase, EC 2.6.1.1, 2.6.1.3
   AKG + cysteine <=> glutamate + mercaptopyruvate  (cytosol)
   Genes: GOT1 or GOT2
   Evidence: PMID 7426616, 7719646
   KEGG R00895; MetaNetX MNXR96990

5. MAR05391, EC 2.6.1.5
   4-methylthio-2-oxobutanoic acid + glutamate => AKG + methionine  (cytosol)
   Genes: TAT
   KEGG R07396; MetaNetX MNXR95923

6. L-cysteate:2-oxoglutarate aminotransferase, EC 2.6.1.1, 2.6.1.3
   3-sulfopyruvate + glutamate <=> AKG + L-cysteate  (cytosol)
   Genes: GOT1 or GOT2
   KEGG R02433; MetaNetX MNXR95161

7. ATP:L-methionine S-adenosyltransferase, EC 2.5.1.6
   ATP + H2O + methionine => Pi + PPi + SAM  (cytosol)
   Genes: (MAT2B and MAT2A) or MAT1A
   Evidence: PMID 7213623
   KEGG R00177; MetaNetX MNXR101407

8. MAR03919, EC 3.5.1.14
   H2O + N-acetylmethionine <=> acetate + methionine  (cytosol)
   Genes: ACY1
   Evidence: PMID 9518469
   MetaNetX MNXR103709

9. L-Methionine:oxygen oxidoreductase (deaminating), EC 1.4.3.2
   H2O + methionine + O2 => 4-methylthio-2-oxobutanoic acid + H+ + H2O2 + NH3  (cytosol)
   Genes: IL4I1
   KEGG R00648; MetaNetX MNXR101478

10. Methionine Transaminase, EC 3.1.1.3
   methionine + pyruvate <=> alanine + 4-Methyl-Thio-Oxo-Butyrate  (cytosol)
   Evidence: PMID 1770796, 3689352, 7848263, 619045

11. Methionine Decarboxylase, EC 3.1.1.3
   H+ + 4-Methyl-Thio-Oxo-Butyrate => CO2 + 3-Methyl-Thio-Propionate  (cytosol)
   Evidence: PMID 100496, 619045

12. 3-mercaptopyruvate:sulfide sulfurtransferase, EC 2.8.1.2
   H+ + mercaptopyruvate + sulfite => H2S2O3 + pyruvate  (cytosol)
   Genes: MPST or TST
   Evidence: PMID 1953758, 851908
   KEGG R03105; MetaNetX MNXR105354, MNXR107950

13. L-Cysteine L-Homocysteine-Lyase (Deaminating), EC 4.4.1.1
   cysteine + H2O <=> H+ + H2S + NH4+ + pyruvate  (cytosol)
   Genes: CTH
   Evidence: PMID 10212249, 629532
   MetaNetX MNXR105313

14. L-serine hydro-lyase (adding hydrogen sulfide, L-cysteine-forming), EC 4.2.1.22
   H+ + H2S + serine => cysteine + H2O  (cytosol)
   Genes: CBS
   Evidence: PMID 681363
   KEGG R00891; MetaNetX MNXR105314, MNXR96986

15. MAR03995, EC 1.8.1.9
   cystine + H+ + NADPH <=> 2 cysteine + NADP+  (cytosol)
   Genes: TXNRD2 or ATG9B or TXNRD1 or TXNRD3
   Evidence: PMID 18042542
   KEGG R00116; MetaNetX MNXR105303

16. L-cysteine:NAD+ oxidoreductase, EC 1.8.1.6
   cystine + H+ + NADH <=> 2 cysteine + NAD+  (cytosol)
   KEGG R00892; MetaNetX MNXR106737

17. L-cysteine hydrogen-sulfide-lyase (deaminating, EC 4.4.1.1, 4.4.1.8
   cysteine + H2O => 2 H+ + H2S + NH3 + pyruvate  (cytosol)
   Genes: KYAT1 or CTH
   Evidence: PMID 10212249, 629532
   KEGG R00782; MetaNetX MNXR105313, MNXR96994

18. MAR08682
   cystine + 2 GSH <=> 2 cysteine + GSSG  (cytosol)
   MetaNetX MNXR97000

19. MAR08685
   3-mercaptolactate + cysteine + NAD+ => 3-mercaptolactate-cysteine-disulfide + H+ + NADH  (cytosol)
   MetaNetX MNXR101418

20. Formation of Sulfocysteine
   cysteine + H+ + sulfite <=> S-Sulfo-L-Cysteine  (cytosol)
   Evidence: PMID 2621485
   MetaNetX MNXR104355

21. Formation of Homocystine
   2 GSH + L-Homocystine <=> GSSG + 2 homocysteine  (cytosol)
   Evidence: PMID 6808450, 24302617

22. 5-methyltetrahydrofolate:L-homocysteine S-methyltransferase, EC 2.1.1.13
   5-methyl-THF + homocysteine => H+ + methionine + THF  (cytosol)
   Genes: MTR
   Evidence: PMID 7961628, 9013615
   KEGG R00946; MetaNetX MNXR101481

23. MAR03920, EC 3.1.1.2
   H2O + homocysteine-thiolactone <=> H+ + homocysteine  (cytosol)
   Genes: PON3 or PON1 or PON2
   Evidence: PMID 12234471, 11226414
   MetaNetX MNXR103581

24. 3-mercaptopyruvate:sulfide sulfurtransferase, EC 2.8.1.2
   mercaptopyruvate + sulfite => pyruvate + thiosulfate  (cytosol)
   Genes: MPST or TST
   KEGG R03105; MetaNetX MNXR107950

25. MAR06518, EC 2.8.1.2
   hydrogen-cyanide + mercaptopyruvate => H+ + pyruvate + thiocyanate  (cytosol)
   Genes: MPST or TST
   KEGG R03106; MetaNetX MNXR101422

26. MAR06523, EC 1.11.1.7, 1.2.4.4, 1.8.1.4
   H+ + H2O2 + thiocyanate <=> H2O + hypothiocyanite  (cytosol)
   Genes: (DLD and BCKDHB and BCKDHA) or LPO or TMEM91 or PXDN or PRDX6
   MetaNetX MNXR103471

27. 3-Mercaptolactate:NAD+ oxidoreductase, EC 1.1.1.27
   3-mercaptolactate + NAD+ <=> H+ + mercaptopyruvate + NADH  (cytosol)
   Genes: LDHB or UEVLD or LDHC or LDHAL6B
   KEGG R03104; MetaNetX MNXR107949

28. MAR03922, EC 2.3.1.1
   CoA + H+ + N-acetyl-L-cystathionine <=> acetyl-CoA + L-cystathionine  (mitochondria)
   Genes: NAGS
   Evidence: PMID 7126172
   MetaNetX MNXR103632

29. MAR05418, EC 2.3.1.1
   CoA + H+ + N-acetylmethionine <=> acetyl-CoA + methionine  (mitochondria)
   Genes: NAGS
   Evidence: PMID 12594532, 12459178
   MetaNetX MNXR103591

30. MAR05419, EC 2.3.1.1
   CoA + H+ + N-acetyl-L-cysteine <=> acetyl-CoA + cysteine  (mitochondria)
   Genes: NAGS
   Evidence: PMID 8898873, 7126172
   MetaNetX MNXR103637

31. L-Cysteine:2-oxoglutarate aminotransferase, EC 2.6.1.1
   AKG + cysteine <=> glutamate + mercaptopyruvate  (mitochondria)
   Genes: GOT2
   KEGG R00895; MetaNetX MNXR97029

32. L-cysteate:2-oxoglutarate aminotransferase, EC 2.6.1.1, 2.6.1.3
   3-sulfopyruvate + glutamate <=> AKG + L-cysteate  (mitochondria)
   Genes: GOT2
   KEGG R02433; MetaNetX MNXR95161

33. S-Adenosyl-L-methionine:DNA (cytosine-5-)-methyltransferase, EC 2.1.1.37
   DNA + SAM => DNA-5-methylcytosine + H+ + SAH  (cytosol)
   Genes: (DNMT1 and DNMT3A) or (DNMT3L and DNMT3A) or (DNMT3B and DNMT1) or (DNMT3B and DNMT3L) or TRDMT1
   KEGG R00380; MetaNetX MNXR97627

34. 5-methylthio-5-deoxy-D-ribose-1-phosphate ketol-isomerase, EC 5.3.1.23
   methylthioribose-1p => S-methyl-5-thio-D-ribulose-1-phosphate  (cytosol)
   Genes: MRI1
   Rhea 19990, 19989; KEGG R04420; MetaNetX MNXR101759

35. S-methyl-5-thio-D-ribulose-1-phosphate hydro-lyase, EC 4.2.1.109
   S-methyl-5-thio-D-ribulose-1-phosphate => 2,3-diketo-5-methylthiopentyl-1-phosphate + H2O  (cytosol)
   Genes: APIP
   KEGG R07392; MetaNetX MNXR101445

36. Acireductone Synthase, EC 3.1.3.77
   2,3-diketo-5-methylthiopentyl-1-phosphate + H2O => 1,2-dihydroxy-5-(methylthio)pent-1-en-3-one + Pi  (cytosol)
   Genes: ENOPH1
   Evidence: PMID 21749716
   KEGG R07395; MetaNetX MNXR126089

37. 1,2-dihydroxy-5-(methylthio)pent-1-en-3-one:oxygen oxidoreductase (formate- and CO-forming), EC 1.13.11.53
   1,2-dihydroxy-5-(methylthio)pent-1-en-3-one + O2 => 3-(methylthio)propionic acid + CO + formate + 2 H+  (cytosol)
   Genes: ADI1
   KEGG R07363; MetaNetX MNXR95228

38. Acireductone Dixoygenase 1, EC 1.13.11.54
   1,2-dihydroxy-5-(methylthio)pent-1-en-3-one + O2 => 4-methylthio-2-oxobutanoic acid + formate + 2 H+  (cytosol)
   Genes: ADI1
   Evidence: PMID 21749716
   Rhea 24505, 24504; KEGG R07364; MetaNetX MNXR95227

39. thiosulfate:cyanide sulfurtranserase, EC 2.8.1.1
   hydrogen-cyanide + thiosulfate <=> H+ + sulfite + thiocyanate  (mitochondria)
   Genes: MPST or TST
   Evidence: PMID 1953758, 9070219
   KEGG R01931; MetaNetX MNXR96956

40. Sulfite:oxygen oxidoreductase, EC 1.8.3.1
   H2O + O2 + sulfite => H2O2 + sulfate  (mitochondria)
   Genes: SUOX
   Evidence: PMID 12763039, 16475804, 17459792
   Rhea 24601, 24600; KEGG R00533; MetaNetX MNXR104649

41. (R)-2-hydroxyacid:NAD+ oxidoreductase, EC 1.1.1.37
   (S)-3-sulfolactate + NAD+ <=> 3-sulfopyruvate + H+ + NADH  (cytosol)
   Genes: MDH1 or MDH1B
   Rhea 28197, 28194; KEGG R05693; MetaNetX MNXR104442

42. (R)-2-hydroxyacid:NAD+ oxidoreductase, EC 1.1.1.37
   (S)-3-sulfolactate + NAD+ <=> 3-sulfopyruvate + H+ + NADH  (mitochondria)
   Genes: MDH2
   Rhea 28197, 28194; KEGG R05693; MetaNetX MNXR104442

43. S-adenosyl-L-methionine:DNA (cytosine-5-)-methyltransferase, EC 2.1.1.37
   DNA + SAM => DNA-5-methylcytosine + H+ + SAH  (nucleus)
   Genes: (DNMT1 and DNMT3A) or (DNMT3L and DNMT3A) or (DNMT3B and DNMT1) or (DNMT3B and DNMT3L) or TRDMT1
   KEGG R04858; MetaNetX MNXR97628

44. L-cystine thiocysteine-lyase (deaminating
   cystine + H2O => H+ + NH3 + pyruvate + thiocysteine  (cytosol)
   Genes: KYAT1 or CTH
   KEGG R02408; MetaNetX MNXR96993

45. Hypotaurine Oxidase, Extracellular
   O2 + 2 hypotaurine => 2 taurine  (extracellular)
   MetaNetX MNXR100764